Path2Models BMID000000142264: Tropane, piperidine and pyridine alkaloid biosynthesis
Organism: Helicobacter pylori 2018
2 reactions and 1 gene.
The model assigns no subsystems; reactions are grouped by the KEGG pathway of their KEGG reaction, so a group may be only a fragment of its pathway. Arrows are two-way because the pipeline did not curate directions.

1. L-Phenylalanine:2-oxoglutarate aminotransferase, EC 2.6.1.1, 2.6.1.24, 2.6.1.42, 2.6.1.5, 2.6.1.57, 2.6.1.58, 2.6.1.60, 2.6.1.7, 2.6.1.9
   2-oxoglutarate + L-phenylalanine ⇌ keto-phenylpyruvate + L-glutamate  (intracellular)
   Genes: hp2018_0661

2. L-phenylalanine:pyruvate aminotransferase, EC 2.6.1.58
   pyruvate + L-phenylalanine ⇌ keto-phenylpyruvate + L-alanine zwitterion  (intracellular)
   Genes: hp2018_0661